Metabolic pathways - Listeria monocytogenes J1-220 (serotype 4b) (part 4 of 6)
KEGG pathway lmoz01100
Organism: Listeria monocytogenes J1-220 (serotype 4b) (Prokaryotes > Bacteria > Bacilli > Listeria)
Derived from the reference map by orthology, which does not show that the pathway is active here.
Only part of this genome's gene assignments is listed here.

## Serine biosynthesis, glycerate-3P => serine (module M00020, partly present)
1. 3-Phospho-D-glycerate <=> 3-Phosphonooxypyruvate. 3-Phospho-D-glycerate + NAD+ <=> 3-Phosphonooxypyruvate + NADH + H+ (R01513, EC 1.1.1.95). Catalysed by D-3-phosphoglycerate dehydrogenase / 2-oxoglutarate reductase: LM1816_03257.
2. 3-Phosphonooxypyruvate <=> O-Phospho-L-serine. O-Phospho-L-serine + 2-Oxoglutarate <=> 3-Phosphonooxypyruvate + L-Glutamate (R04173, EC 2.6.1.52). Catalysed by phosphoserine aminotransferase: serC (LM1816_03262).
3. O-Phospho-L-serine <=> L-Serine. Reaction R00582.

## Glutathione biosynthesis, glutamate => glutathione (module M00118, partly present)
1. L-Glutamate <=> gamma-L-Glutamyl-L-cysteine. ATP + L-Glutamate + L-Cysteine <=> ADP + Orthophosphate + gamma-L-Glutamyl-L-cysteine (R00894, EC 6.3.2.2). Catalysed by glutamate---cysteine ligase: gshAB (LM1816_02962).
2. gamma-L-Glutamyl-L-cysteine <=> Glutathione. ATP + gamma-L-Glutamyl-L-cysteine + Glycine <=> ADP + Orthophosphate + Glutathione (R00497, EC 6.3.2.3). Catalysed by glutamate---cysteine ligase / glutathione synthase: gshAB.

## Galactose degradation, Leloir pathway, galactose => alpha-D-glucose-1P (module M00632, partly present)
1. D-Galactose <=> alpha-D-Galactose (R10619, EC 5.1.3.3). Catalysed by aldose 1-epimerase: LM1816_14692.
2. alpha-D-Galactose <=> alpha-D-Galactose 1-phosphate. Reaction R01092.
3. alpha-D-Galactose 1-phosphate + UDP-glucose <=> UDP-alpha-D-galactose + D-Glucose 1-phosphate. Reaction R00955.
4. UDP-alpha-D-galactose <=> UDP-glucose. UDP-glucose <=> UDP-alpha-D-galactose (R00291, EC 5.1.3.2). Catalysed by UDP-glucose 4-epimerase: galE (LM1816_14697).

## Guanine ribonucleotide degradation, GMP => Urate (module M00959, partly present)
1. GMP <=> Guanosine. GMP + H2O <=> Guanosine + Orthophosphate (R01227, EC 3.1.3.5). Catalysed by 5'-nucleotidase: LM1816_16690.
2. Guanosine <=> Guanine. Guanosine + Orthophosphate <=> Guanine + alpha-D-Ribose 1-phosphate (R02147, EC 2.4.2.1). Catalysed by purine-nucleoside phosphorylase: LM1816_12012; purine-nucleoside phosphorylase: deoD (LM1816_11472).
3. Guanine <=> Xanthine. Reaction R01676.
4. Xanthine <=> Urate. Reaction R02103 or R02107.

## GDP-Man biosynthesis, Fru-6P => GDP-Man (module M01000, partly present)
1. D-Fructose 6-phosphate <=> D-Mannose 6-phosphate. D-Mannose 6-phosphate <=> D-Fructose 6-phosphate (R00772, EC 5.3.1.8). Catalysed by mannose-6-phosphate isomerase: manA (LM1816_07628).
2. D-Mannose 6-phosphate <=> D-Mannose 1-phosphate (R01818, EC 5.4.2.8). Catalysed by phosphomannomutase: LM1816_05228.
3. D-Mannose 1-phosphate <=> GDP-mannose. Reaction R00885.

## Further reactions
3-Oxohexanoyl-CoA <=> Butanoyl-CoA + Acetyl-CoA. Acetyl-CoA + Butanoyl-CoA <=> CoA + 3-Oxohexanoyl-CoA (R01177, EC 2.3.1.9). Catalysed by acetyl-CoA C-acetyltransferase: LM1816_05925.
Propenoyl-CoA <=> Propanoyl-CoA. Propanoyl-CoA + NADP+ <=> Propenoyl-CoA + NADPH + H+ (R00919, EC 1.3.1.-). Catalysed by acrylyl-CoA reductase (NADPH): LM1816_00770.
Catechol <=> 2-Hydroxymuconate semialdehyde. Catechol + Oxygen <=> 2-Hydroxymuconate semialdehyde (R00816, EC 1.13.11.2). Catalysed by catechol 2,3-dioxygenase: LM1816_00110.
2-Hydroxymuconate <=> gamma-Oxalocrotonate (R03966, EC 5.3.2.6). Catalysed by 4-oxalocrotonate tautomerase: LM1816_15967.
Acetaldehyde <=> Acetyl-CoA. Acetaldehyde + CoA + NAD+ <=> Acetyl-CoA + NADH + H+ (R00228, EC 1.2.1.10). Catalysed by acetaldehyde dehydrogenase (acetylating): LM1816_08323; acetaldehyde dehydrogenase / alcohol dehydrogenase: adhE (LM1816_17620).
4-Methylcatechol <=> 2-Hydroxy-5-methyl-cis,cis-muconic semialdehyde. 4-Methylcatechol + Oxygen <=> 2-Hydroxy-5-methyl-cis,cis-muconic semialdehyde (R05295, EC 1.13.11.2). Catalysed by catechol 2,3-dioxygenase: LM1816_00110.
2-Hydroxy-5-methyl-cis,cis-muconate <=> 2-Oxo-5-methyl-cis-muconate (R05389, EC 5.3.2.6). Catalysed by 4-oxalocrotonate tautomerase: LM1816_15967.
Propanal <=> Propanoyl-CoA. Propanal + NAD+ + CoA <=> Propanoyl-CoA + NADH + H+ (R09097, EC 1.2.1.87). Catalysed by propionaldehyde dehydrogenase: LM1816_08253.
2-Oxoglutarate <=> L-Glutamate. L-Glutamate + NADP+ + H2O <=> 2-Oxoglutarate + Ammonia + NADPH + H+ (R00248, EC 1.4.1.13, 1.4.1.4). Catalysed by glutamate dehydrogenase (NADP+): LM1816_09852; glutamate synthase (NADPH) large chain: gltB (LM1816_19195); glutamate synthase (NADPH) small chain: gltD (LM1816_07247).
5'-Methylthioadenosine <=> 5-Methylthio-D-ribose. 5'-Methylthioadenosine + H2O <=> Adenine + 5-Methylthio-D-ribose (R01401, EC 3.2.2.9). Catalysed by adenosylhomocysteine nucleosidase: LM1816_06375.
15-cis-Phytoene <=> all-trans-Phytofluene. 15-cis-Phytoene + Acceptor <=> all-trans-Phytofluene + Reduced acceptor (R09692, EC 1.3.99.28, 1.3.99.29, 1.3.99.31). Catalysed by phytoene desaturase: crtI (LM1816_14492).
all-trans-Phytofluene <=> all-trans-zeta-Carotene. all-trans-Phytofluene + Acceptor <=> all-trans-zeta-Carotene + Reduced acceptor (R04787, EC 1.3.99.28, 1.3.99.29, 1.3.99.31). Catalysed by phytoene desaturase: crtI.
all-trans-zeta-Carotene <=> all-trans-Neurosporene. all-trans-zeta-Carotene + Reduced acceptor + Oxygen <=> all-trans-Neurosporene + 2 H2O + Acceptor (R04798, EC 1.3.99.26, 1.3.99.28, 1.3.99.31). Catalysed by phytoene desaturase: crtI.
all-trans-Neurosporene <=> Lycopene. all-trans-Neurosporene + Reduced acceptor + Oxygen <=> Lycopene + Acceptor + 2 H2O (R04800, EC 1.3.99.26, 1.3.99.31). Catalysed by phytoene desaturase: crtI.
CTP + D-Ribitol 5-phosphate <=> CDP-ribitol. CTP + D-Ribitol 5-phosphate <=> Diphosphate + CDP-ribitol (R02921, EC 2.7.7.40). Catalysed by D-ribitol-5-phosphate cytidylyltransferase: LM1816_16175.
5-Oxopentanoate <=> Glutarate. 5-Oxopentanoate + NAD+ + H2O <=> Glutarate + NADH + H+ (R02401, EC 1.2.1.20). Catalysed by succinate-semialdehyde dehydrogenase / glutarate-semialdehyde dehydrogenase: LM1816_11112.
D-Glycerate <=> 2-Phospho-D-glycerate. D-Glycerate + ATP <=> 2-Phospho-D-glycerate + ADP (R08572, EC 2.7.1.165). Catalysed by glycerate 2-kinase: LM1816_02767, LM1816_03297.
Uridine <=> alpha-D-Ribose 1-phosphate. Uridine + Orthophosphate <=> Uracil + alpha-D-Ribose 1-phosphate (R01876, EC 2.4.2.2). Catalysed by pyrimidine-nucleoside phosphorylase: LM1816_12192.
D-Ribulose 1-phosphate <=> Glycerone phosphate. D-Ribulose 1-phosphate <=> Glycerone phosphate + Glycolaldehyde (R12696, EC 4.1.2.17). Catalysed by L-fuculose-phosphate aldolase: LM1816_07538.
5-Amino-6-(5'-phospho-D-ribitylamino)uracil <=> 5-Amino-6-(1-D-ribitylamino)uracil. 5-Amino-6-(5'-phospho-D-ribitylamino)uracil + H2O <=> 5-Amino-6-(1-D-ribitylamino)uracil + Orthophosphate (R07280, EC 3.1.3.104). Catalysed by 5-amino-6-(5-phospho-D-ribitylamino)uracil phosphatase: LM1816_10527.
Riboflavin <=> FMN. ATP + Riboflavin <=> ADP + FMN (R00549, EC 2.7.1.26). Catalysed by riboflavin kinase / FMN adenylyltransferase: LM1816_15312.
FMN <=> FAD. ATP + FMN <=> Diphosphate + FAD (R00161, EC 2.7.7.2). Catalysed by riboflavin kinase / FMN adenylyltransferase: LM1816_15312.
Adenylyl-[sulfur-carrier protein] <=> Thiocarboxy-[sulfur-carrier protein]. [Enzyme]-S-sulfanylcysteine + Adenylyl-[sulfur-carrier protein] + Reduced acceptor <=> AMP + Thiocarboxy-[sulfur-carrier protein] + [Enzyme]-cysteine + Acceptor (R07461, EC 2.8.1.4). Catalysed by tRNA uracil 4-sulfurtransferase: thiI (LM1816_09312).
4-Amino-5-hydroxymethyl-2-methylpyrimidine diphosphate + 2-(2-Carboxy-4-methylthiazol-5-yl)ethyl phosphate <=> Thiamin monophosphate. 4-Amino-5-hydroxymethyl-2-methylpyrimidine diphosphate + 2-(2-Carboxy-4-methylthiazol-5-yl)ethyl phosphate <=> Thiamin monophosphate + Diphosphate + CO2 (R10712, EC 2.5.1.3). Catalysed by thiamine-phosphate pyrophosphorylase: LM1816_18140.
2-Methoxy-6-all-trans-polyprenyl-1,4-benzoquinol <=> 5-Methoxy-2-methyl-3-(all-trans-polyprenyl)benzene-1,4-diol. S-Adenosyl-L-methionine + 2-Methoxy-6-all-trans-polyprenyl-1,4-benzoquinol <=> S-Adenosyl-L-homocysteine + 5-Methoxy-2-methyl-3-(all-trans-polyprenyl)benzene-1,4-diol (R09737, EC 2.1.1.201). Catalysed by demethylmenaquinone methyltransferase / 2-methoxy-6-polyprenyl-1,4-benzoquinol methylase: menG.
Xylitol <=> D-Xylulose. Xylitol + NAD+ <=> D-Xylulose + NADH + H+ (R01896, EC 1.1.1.14). Catalysed by L-iditol 2-dehydrogenase: LM1816_02332, LM1816_10797, LM1816_16875.
Oxaloacetate + Propanoyl-CoA <=> 2-Methylcitrate. 2-Methylcitrate + CoA <=> Propanoyl-CoA + Oxaloacetate + H2O (R00931, EC 2.3.3.5). Catalysed by 2-methylcitrate synthase: citZ.
(Z)-But-2-ene-1,2,3-tricarboxylate <=> (2S,3R)-3-Hydroxybutane-1,2,3-tricarboxylate. (2S,3R)-3-Hydroxybutane-1,2,3-tricarboxylate <=> (Z)-But-2-ene-1,2,3-tricarboxylate + H2O (R04425, EC 4.2.1.99). Catalysed by aconitate hydratase A / 2-methylisocitrate dehydratase: acnA.
L-Leucine <=> 4-Methyl-2-oxopentanoate. L-Leucine + 2-Oxoglutarate <=> 4-Methyl-2-oxopentanoate + L-Glutamate (R01090, EC 2.6.1.42). Catalysed by branched-chain amino acid aminotransferase: LM1816_14372.
4-Methyl-2-oxopentanoate + Thiamin diphosphate <=> 3-Methyl-1-hydroxybutyl-ThPP + CO2 (R07601, EC 1.2.4.4). Catalysed by 2-oxoisovalerate dehydrogenase E1 component subunit alpha: LM1816_15557; 2-oxoisovalerate dehydrogenase E1 component subunit beta: LM1816_15562.
3-Methyl-1-hydroxybutyl-ThPP + Enzyme N6-(lipoyl)lysine <=> [Dihydrolipoyllysine-residue (2-methylpropanoyl)transferase] S-(3-methylbutanoyl)dihydrolipoyllysine + Thiamin diphosphate (R07602, EC 1.2.4.4). Catalysed by 2-oxoisovalerate dehydrogenase E1 component subunit alpha: LM1816_15557; 2-oxoisovalerate dehydrogenase E1 component subunit beta: LM1816_15562.
[Dihydrolipoyllysine-residue (2-methylpropanoyl)transferase] S-(3-methylbutanoyl)dihydrolipoyllysine <=> 3-Methylbutanoyl-CoA + Enzyme N6-(dihydrolipoyl)lysine. 3-Methylbutanoyl-CoA + Enzyme N6-(dihydrolipoyl)lysine <=> CoA + [Dihydrolipoyllysine-residue (2-methylpropanoyl)transferase] S-(3-methylbutanoyl)dihydrolipoyllysine (R04097, EC 2.3.1.168). Catalysed by 2-oxoisovalerate dehydrogenase E2 component (dihydrolipoyl transacylase): LM1816_15567.
Oxaloacetate <=> L-Aspartate. L-Aspartate + 2-Oxoglutarate <=> Oxaloacetate + L-Glutamate (R00355, EC 2.6.1.1). Catalysed by aspartate aminotransferase: LM1816_11702.
Indoleglycerol phosphate <=> Indole. Indoleglycerol phosphate <=> Indole + D-Glyceraldehyde 3-phosphate (R02340, EC 4.2.1.20). Catalysed by tryptophan synthase alpha chain: LM1816_09497; tryptophan synthase beta chain: trpB.
Acetate <=> Acetyl-CoA. ATP + Acetate + CoA <=> AMP + Diphosphate + Acetyl-CoA (R00235, EC 6.2.1.1). Catalysed by acetyl-CoA synthetase: LM1816_16835.
5,10-Methylenetetrahydrofolate <=> 5-Methyltetrahydrofolate. 5-Methyltetrahydrofolate + NAD+ <=> 5,10-Methylenetetrahydrofolate + NADH + H+ (R07168, EC 1.5.1.54). Catalysed by methionine synthase / methylenetetrahydrofolate reductase (NADH): LM1816_09787.
2-Oxo-3-hydroxy-4-phosphobutanoate <=> O-Phospho-4-hydroxy-L-threonine. O-Phospho-4-hydroxy-L-threonine + 2-Oxoglutarate <=> 2-Oxo-3-hydroxy-4-phosphobutanoate + L-Glutamate (R05085, EC 2.6.1.52). Catalysed by phosphoserine aminotransferase: serC.
IMP <=> Inosine. IMP + H2O <=> Inosine + Orthophosphate (R01126, EC 3.1.3.5). Catalysed by 5'-nucleotidase: LM1816_16690.
AMP <=> Adenosine. AMP + H2O <=> Adenosine + Orthophosphate (R00183, EC 3.1.3.5). Catalysed by 5'-nucleotidase: LM1816_16690.
Inosine <=> Hypoxanthine. Inosine + Orthophosphate <=> Hypoxanthine + alpha-D-Ribose 1-phosphate (R01863, EC 2.4.2.1). Catalysed by purine-nucleoside phosphorylase: LM1816_12012; purine-nucleoside phosphorylase: deoD.
Thiamin monophosphate <=> Thiamine. Thiamin monophosphate + H2O <=> Thiamine + Orthophosphate (R02135, EC 3.1.3.100). Catalysed by ribosome biogenesis GTPase / thiamine phosphate phosphatase: rsgA (LM1816_11272), rsgA (LM1816_15327).
Thiamine <=> Thiamin diphosphate. ATP + Thiamine <=> AMP + Thiamin diphosphate (R00619, EC 2.7.6.2). Catalysed by thiamine pyrophosphokinase: LM1816_11257.
L-Threonine <=> 2-Oxobutanoate. L-Threonine <=> 2-Oxobutanoate + Ammonia (R00996, EC 4.3.1.19). Catalysed by threonine dehydratase: ilvA (LM1816_12182).
Ammonia <=> L-Glutamine. ATP + L-Glutamate + Ammonia <=> ADP + Orthophosphate + L-Glutamine (R00253, EC 6.3.1.2). Catalysed by glutamine synthetase: glnA (LM1816_15152).
3-Oxopropanoate <=> Acetyl-CoA. 3-Oxopropanoate + CoA + NAD+ <=> Acetyl-CoA + CO2 + NADH + H+ (R00705, EC 1.2.1.18, 1.2.1.27). Catalysed by malonate-semialdehyde dehydrogenase (acetylating) / methylmalonate-semialdehyde dehydrogenase: mmsA (LM1816_18250).
3-Oxopropanoate <=> Acetyl-CoA. 3-Oxopropanoate + CoA + NADP+ <=> Acetyl-CoA + CO2 + NADPH + H+ (R00706, EC 1.2.1.18). Catalysed by malonate-semialdehyde dehydrogenase (acetylating) / methylmalonate-semialdehyde dehydrogenase: mmsA.
O-Phospho-L-homoserine <=> L-Threonine. O-Phospho-L-homoserine + H2O <=> L-Threonine + Orthophosphate (R01466, EC 4.2.3.1). Catalysed by threonine synthase: LM1816_15877.
Reduced FMN <=> FMN. Reduced FMN + NAD+ <=> FMN + NADH + H+ (R05705, EC 1.5.1.39). Catalysed by FMN reductase [NAD(P)H]: LM1816_17325.
Ascorbate <=> L-Ascorbate 6-phosphate. Protein N(pi)-phospho-L-histidine + Ascorbate <=> Protein histidine + L-Ascorbate 6-phosphate (R07671, EC 2.7.1.194). Catalysed by ascorbate PTS system EIIA or EIIAB component: LM1816_02262; ascorbate PTS system EIIB component: LM1816_02257; ascorbate PTS system EIIC component: LM1816_02252.
L-Serine <=> Pyruvate. L-Serine <=> Pyruvate + Ammonia (R00220, EC 4.3.1.17, 4.3.1.19). Catalysed by L-serine dehydratase: sdaAB (LM1816_11237), sdaAA (LM1816_17505); threonine dehydratase: ilvA.
Decaprenol phosphate + UDP-N-acetyl-D-glucosamine <=> GlcNAc-pyrophosphoryldecaprenol. UDP-N-acetyl-D-glucosamine + Decaprenol phosphate <=> UMP + GlcNAc-pyrophosphoryldecaprenol (R12075, EC 2.7.8.35). Catalysed by UDP-GlcNAc:undecaprenyl-phosphate/decaprenyl-phosphate GlcNAc-1-phosphate transferase: LM1816_13137, LM1816_15727.
S-Adenosyl-L-methionine <=> S-Adenosyl-L-homocysteine. S-Adenosyl-L-methionine + DNA cytosine <=> S-Adenosyl-L-homocysteine + 5-Methylcytosine in DNA (R04858, EC 2.1.1.37). Catalysed by DNA (cytosine-5)-methyltransferase 1: dcm (LM1816_18150), dcm (LM1816_18715), dcm (LM1816_19945).
1D-myo-Inositol 3-phosphate <=> myo-Inositol. 1D-myo-Inositol 3-phosphate + H2O <=> myo-Inositol + Orthophosphate (R01187, EC 3.1.3.25). Catalysed by myo-inositol-1(or 4)-monophosphatase: LM1816_12582.
1-Acyl-sn-glycerol 3-phosphate <=> Phosphatidate. Phosphatidate + CoA <=> 1-Acyl-sn-glycerol 3-phosphate + Acyl-CoA (R02241, EC 2.3.1.51). Catalysed by 1-acyl-sn-glycerol-3-phosphate acyltransferase: LM1816_09607.
(S)-1-Pyrroline-5-carboxylate <=> L-Proline. L-Proline + NAD+ <=> (S)-1-Pyrroline-5-carboxylate + NADH + H+ (R01248, EC 1.5.1.2). Catalysed by pyrroline-5-carboxylate reductase: proC, LM1816_04763.
Phosphatidate <=> CDP-diacylglycerol. CTP + Phosphatidate <=> Diphosphate + CDP-diacylglycerol (R01799, EC 2.7.7.41). Catalysed by phosphatidate cytidylyltransferase: LM1816_15242.
L-Arogenate <=> L-Phenylalanine. L-Arogenate <=> L-Phenylalanine + H2O + CO2 (R00691, EC 4.2.1.51). Catalysed by prephenate dehydratase: pheA.
D-Glucose 1-phosphate <=> D-Glucose 6-phosphate (R08639, EC 5.4.2.2). Catalysed by phosphoglucomutase: LM1816_14687.
UDP-N-acetyl-alpha-D-glucosamine <=> UDP-N-acetyl-D-mannosamine (R00420, EC 5.1.3.14). Catalysed by UDP-N-acetylglucosamine 2-epimerase (non-hydrolysing): LM1816_15827.
D-Ribose 5-phosphate <=> 5-Phospho-alpha-D-ribose 1-diphosphate. ATP + D-Ribose 5-phosphate <=> AMP + 5-Phospho-alpha-D-ribose 1-diphosphate (R01049, EC 2.7.6.1). Catalysed by ribose-phosphate pyrophosphokinase: LM1816_04632, prs (LM1816_10812).
D-Ribose 5-phosphate + D-Glyceraldehyde 3-phosphate + L-Glutamine <=> Pyridoxal phosphate. D-Ribose 5-phosphate + D-Glyceraldehyde 3-phosphate + L-Glutamine <=> Pyridoxal phosphate + L-Glutamate + 3 H2O + Orthophosphate (R10089, EC 4.3.3.6). Catalysed by pyridoxal 5'-phosphate synthase pdxS subunit: pdxS (LM1816_07573); pyridoxal 5'-phosphate synthase pdxT subunit: pdxT (LM1816_07578).
2-Oxoadipate <=> Glutaryl-CoA. 2-Oxoadipate + CoA + NAD+ <=> Glutaryl-CoA + CO2 + NADH + H+ (R01933, EC 1.2.1.-). Catalysed by dihydrolipoyl dehydrogenase: lpdA.
Malonyl-[acyl-carrier protein] + Hexadecanoyl-[acp] <=> 3-Oxostearoyl-[acp]. Hexadecanoyl-[acp] + Malonyl-[acyl-carrier protein] <=> 3-Oxostearoyl-[acp] + Acyl-carrier protein + CO2 (R07762, EC 2.3.1.179). Catalysed by 3-oxoacyl-[acyl-carrier-protein] synthase II: fabF.
3-Oxostearoyl-[acp] <=> (3R)-3-Hydroxyoctadecanoyl-[acyl-carrier protein]. 3-Oxostearoyl-[acp] + NADPH + H+ <=> (3R)-3-Hydroxyoctadecanoyl-[acyl-carrier protein] + NADP+ (R07763, EC 1.1.1.100). Catalysed by 3-oxoacyl-[acyl-carrier protein] reductase: LM1816_04813, fabG, LM1816_19785.
(3R)-3-Hydroxyoctadecanoyl-[acyl-carrier protein] <=> (2E)-Octadecenoyl-[acp]. (3R)-3-Hydroxyoctadecanoyl-[acyl-carrier protein] <=> (2E)-Octadecenoyl-[acp] + H2O (R07764, EC 2.3.1.-, 4.2.1.-). Catalysed by 3-hydroxyacyl-[acyl-carrier-protein] dehydratase: fabZ.
(2E)-Octadecenoyl-[acp] <=> Octadecanoyl-[acyl-carrier protein]. (2E)-Octadecenoyl-[acp] + NADH + H+ <=> Octadecanoyl-[acyl-carrier protein] + NAD+ (R07765, EC 1.3.1.9). Catalysed by enoyl-[acyl-carrier protein] reductase I: fabI; enoyl-[acyl-carrier protein] reductase II: LM1816_18485.
Octanoic acid <=> [Lipoyl-carrier protein E2]-N6-octanoyl-L-lysine. ATP + Octanoic acid + Lipoyl-carrier protein E2 <=> [Lipoyl-carrier protein E2]-N6-octanoyl-L-lysine + AMP + Diphosphate (R12429, EC 6.3.1.20). Catalysed by lipoate---protein ligase: LM1816_00720, LM1816_12992.
CoA <=> Acyl-carrier protein. CoA + Apo-[acyl-carrier protein] <=> Adenosine 3',5'-bisphosphate + Acyl-carrier protein (R01625, EC 2.7.8.7). Catalysed by holo-[acyl-carrier protein] synthase: LM1816_06850.
Propanoyl-CoA <=> Propanoyl phosphate. Propanoyl-CoA + Orthophosphate <=> Propanoyl phosphate + CoA (R00921, EC 2.3.1.222, 2.3.1.8). Catalysed by phosphate acetyltransferase: pta; phosphate propanoyltransferase: pduL (LM1816_08228).
Propanoyl-CoA <=> Enzyme N6-(S-propyldihydrolipoyl)lysine. Propanoyl-CoA + Enzyme N6-(dihydrolipoyl)lysine <=> CoA + Enzyme N6-(S-propyldihydrolipoyl)lysine (R10998, EC 2.3.1.168). Catalysed by 2-oxoisovalerate dehydrogenase E2 component (dihydrolipoyl transacylase): LM1816_15567.
L-Glutamate <=> L-Glutamine. L-Glutamine + H2O <=> L-Glutamate + Ammonia (R00256, EC 3.5.1.2, 6.3.5.5). Catalysed by carbamoyl-phosphate synthase large subunit: carB; carbamoyl-phosphate synthase small subunit: carA; phosphoribosylformylglycinamidine synthase subunit PurQ / glutaminase: purQ.
2-Oxoglutaramate <=> 2-Oxoglutarate. 2-Oxoglutaramate + H2O <=> 2-Oxoglutarate + Ammonia (R00269, EC 3.5.1.3). Catalysed by omega-amidase: LM1816_09155.
L-Glutamate <=> D-Glutamate (R00260, EC 5.1.1.3). Catalysed by glutamate racemase: racE (LM1816_08638).
2-Oxoglutarate <=> L-Glutamate. 2 L-Glutamate + NADP+ <=> L-Glutamine + 2-Oxoglutarate + NADPH + H+ (R00114, EC 1.4.1.13). Catalysed by glutamate synthase (NADPH) large chain: gltB; glutamate synthase (NADPH) small chain: gltD.
(4R)-4-Hydroxy-2-oxoglutarate <=> L-erythro-4-Hydroxyglutamate. L-erythro-4-Hydroxyglutamate + 2-Oxoglutarate <=> (4R)-4-Hydroxy-2-oxoglutarate + L-Glutamate (R05052, EC 2.6.1.1). Catalysed by aspartate aminotransferase: LM1816_11702.
(4R)-4-Hydroxy-2-oxoglutarate <=> L-erythro-4-Hydroxyglutamate. D-Aspartate + (4R)-4-Hydroxy-2-oxoglutarate <=> Oxaloacetate + L-erythro-4-Hydroxyglutamate (R05053, EC 2.6.1.21). Catalysed by D-alanine transaminase: dat (LM1816_09447).
Pyridoxine <=> Pyridoxine phosphate. ATP + Pyridoxine <=> ADP + Pyridoxine phosphate (R01909, EC 2.7.1.35). Catalysed by pyridoxine kinase: pdxK (LM1816_00220).
Ammonia <=> Carbamoyl phosphate. ATP + Ammonia + HCO3- <=> ADP + Carbamoyl phosphate + H2O (R00150, EC 2.7.2.2). Catalysed by carbamate kinase: arcC (LM1816_03712).
Acetate <=> Acetyl adenylate. ATP + Acetate <=> Diphosphate + Acetyl adenylate (R00316, EC 6.2.1.1). Catalysed by acetyl-CoA synthetase: LM1816_16835.
Acetyl adenylate <=> Acetyl-CoA. Acetyl adenylate + CoA <=> AMP + Acetyl-CoA (R00236, EC 6.2.1.1). Catalysed by acetyl-CoA synthetase: LM1816_16835.
(S)-Lactate <=> Lactoyl-CoA. Lactoyl-CoA + Propanoate <=> (S)-Lactate + Propanoyl-CoA (R01449, EC 2.8.3.1). Catalysed by propionate CoA-transferase: LM1816_07988.
Pyruvate <=> Acetyl phosphate. Pyruvate + Orthophosphate + Oxygen <=> Acetyl phosphate + Hydrogen peroxide + CO2 (R00207, EC 1.2.3.3). Catalysed by pyruvate oxidase: LM1816_00575.
Acetyl phosphate <=> Acetate. Acetyl phosphate + H2O <=> Acetate + Orthophosphate (R00317, EC 3.6.1.7). Catalysed by acylphosphatase: LM1816_04728.
Pyruvate <=> Acetyl-CoA. Acetyl-CoA + Formate <=> CoA + Pyruvate (R00212, EC 2.3.1.54). Catalysed by formate C-acetyltransferase: pflB (LM1816_12917), pflB (LM1816_17455).
Pyruvate <=> (S)-Lactate. (S)-Lactate + NAD+ <=> Pyruvate + NADH + H+ (R00703, EC 1.1.1.27). Catalysed by L-lactate dehydrogenase: LM1816_06590, LM1816_09732, LM1816_16635.
Pyruvate <=> L-Cysteine. L-Cysteine + H2O <=> Hydrogen sulfide + Pyruvate + Ammonia (R00782, EC 4.4.1.13). Catalysed by cysteine-S-conjugate beta-lyase: metC; cysteine-S-conjugate beta-lyase: LM1816_05678.
L-Cystine <=> Thiocysteine. L-Cystine + H2O <=> Pyruvate + Ammonia + Thiocysteine (R02408, EC 4.4.1.13). Catalysed by cysteine-S-conjugate beta-lyase: metC; cysteine-S-conjugate beta-lyase: LM1816_05678.
L-Cysteate <=> 3-Sulfopyruvate. L-Cysteate + 2-Oxoglutarate <=> 3-Sulfopyruvate + L-Glutamate (R02433, EC 2.6.1.1). Catalysed by aspartate aminotransferase: LM1816_11702.
Pyruvate <=> D-Alanine. D-Alanine + 2-Oxoglutarate <=> Pyruvate + D-Glutamate (R01148, EC 2.6.1.21). Catalysed by D-alanine transaminase: dat.
D-Alanine <=> D-Alanyl-D-alanine. ATP + 2 D-Alanine <=> ADP + Orthophosphate + D-Alanyl-D-alanine (R01150, EC 6.3.2.4). Catalysed by D-alanine-D-alanine ligase: LM1816_05173.
D-Alanine <=> O-D-Alanyl-poly(ribitol phosphate). ATP + D-Alanine + Poly(ribitol phosphate) <=> AMP + Diphosphate + O-D-Alanyl-poly(ribitol phosphate) (R02718, EC 6.1.1.13). Catalysed by D-alanine--poly(phosphoribitol) ligase subunit 1: dltA (LM1816_16250); D-alanine--poly(phosphoribitol) ligase subunit 2: dltC (LM1816_14332).
Pyruvate <=> D-Alanine. D-Amino acid + Pyruvate <=> 2-Oxo acid + D-Alanine (R01344, EC 2.6.1.21). Catalysed by D-alanine transaminase: dat.
3-Sulfinylpyruvate <=> 3-Sulfino-L-alanine. 3-Sulfino-L-alanine + 2-Oxoglutarate <=> 3-Sulfinylpyruvate + L-Glutamate (R02619, EC 2.6.1.1). Catalysed by aspartate aminotransferase: LM1816_11702.
L-Cysteine + [Enzyme]-cysteine <=> [Enzyme]-S-sulfanylcysteine. [Enzyme]-cysteine + L-Cysteine <=> [Enzyme]-S-sulfanylcysteine + L-Alanine (R07460, EC 2.8.1.7). Catalysed by cysteine desulfurase: LM1816_06475, LM1816_09317, LM1816_19275.
3-Sulfino-L-alanine <=> Hypotaurine. 3-Sulfino-L-alanine <=> Hypotaurine + CO2 (R02466, EC 4.1.1.15). Catalysed by glutamate decarboxylase: LM1816_13975, LM1816_17065.
Taurine <=> L-Cysteate. L-Cysteate <=> Taurine + CO2 (R01682, EC 4.1.1.15). Catalysed by glutamate decarboxylase: LM1816_13975, LM1816_17065.
Mercaptopyruvate <=> L-Cysteine. L-Cysteine + 2-Oxoglutarate <=> Mercaptopyruvate + Glutamate (R00896, EC 2.6.1.1). Catalysed by aspartate aminotransferase: LM1816_11702.
Methylglyoxal <=> Hydroxyacetone. Methylglyoxal + NADPH + H+ <=> Hydroxyacetone + NADP+ (R02528, EC 1.1.1.-). Catalysed by NADP-dependent alcohol dehydrogenase: LM1816_11052.
Phosphoenolpyruvate <=> Pyruvate. Nucleoside triphosphate + Pyruvate <=> NDP + Phosphoenolpyruvate (R02320, EC 2.7.1.40). Catalysed by pyruvate kinase: pyk.
Oxaloacetate <=> L-Aspartate. L-Aspartate + H2O + Oxygen <=> Oxaloacetate + Ammonia + Hydrogen peroxide (R00357, EC 1.4.3.16). Catalysed by L-aspartate oxidase: nadB.
L-Threonine <=> L-Threonine O-3-phosphate. L-Threonine + ATP <=> L-Threonine O-3-phosphate + ADP (R06531, EC 2.7.1.177). Catalysed by L-threonine kinase: LM1816_08278.
L-Threonine O-3-phosphate <=> D-1-Aminopropan-2-ol O-phosphate. L-Threonine O-3-phosphate <=> D-1-Aminopropan-2-ol O-phosphate + CO2 (R06530, EC 4.1.1.81). Catalysed by threonine-phosphate decarboxylase: LM1816_08273.
2-Oxoglutarate <=> Succinyl-CoA. 2-Oxoglutarate + CoA + NAD+ <=> Succinyl-CoA + CO2 + NADH + H+ (R08549, EC 1.2.1.105). Catalysed by dihydrolipoyl dehydrogenase: lpdA.
D-Glutamate <=> D-Glutamine. D-Glutamine + H2O <=> D-Glutamate + Ammonia (R01579, EC 3.5.1.2). Catalysed by phosphoribosylformylglycinamidine synthase subunit PurQ / glutaminase: purQ.
2-Hydroxy-6-oxoocta-2,4,7-trienoate <=> 3-Vinylcatechol. 3-Vinylcatechol + Oxygen <=> 2-Hydroxy-6-oxoocta-2,4,7-trienoate (R05404, EC 1.13.11.2). Catalysed by catechol 2,3-dioxygenase: LM1816_00110.
(S)-3-Hydroxyisobutyrate <=> (S)-Methylmalonate semialdehyde. (S)-3-Hydroxyisobutyrate + NAD+ <=> (S)-Methylmalonate semialdehyde + NADH + H+ (R05066, EC 1.1.1.31). Catalysed by 3-hydroxyisobutyrate dehydrogenase: LM1816_14522.
(S)-Methylmalonate semialdehyde <=> Propanoyl-CoA. (S)-Methylmalonate semialdehyde + CoA + NAD+ <=> Propanoyl-CoA + CO2 + NADH + H+ (R00935, EC 1.2.1.27). Catalysed by malonate-semialdehyde dehydrogenase (acetylating) / methylmalonate-semialdehyde dehydrogenase: mmsA.
2-Methylpropanoyl-CoA <=> [Dihydrolipoyllysine-residue (2-methylpropanoyl)transferase] S-(2-methylpropanoyl)dihydrolipoyllysine. 2-Methylpropanoyl-CoA + Enzyme N6-(dihydrolipoyl)lysine <=> CoA + [Dihydrolipoyllysine-residue (2-methylpropanoyl)transferase] S-(2-methylpropanoyl)dihydrolipoyllysine (R02662, EC 2.3.1.168). Catalysed by 2-oxoisovalerate dehydrogenase E2 component (dihydrolipoyl transacylase): LM1816_15567.
D-Phenylalanine <=> Phenylpyruvate. D-Phenylalanine + 2-Oxoglutarate <=> Phenylpyruvate + D-Glutamate (R01582, EC 2.6.1.21). Catalysed by D-alanine transaminase: dat.
2-Phenylacetamide <=> Phenylacetic acid. 2-Phenylacetamide + H2O <=> Phenylacetic acid + Ammonia (R02540, EC 3.5.1.4). Catalysed by amidase: LM1816_02012, LM1816_18530.
Mandelonitrile <=> Prunasin. Prunasin + H2O <=> Mandelonitrile + D-Glucose (R02558, EC 3.2.1.21). Catalysed by beta-glucosidase: LM1816_03032, LM1816_07222; beta-glucosidase: LM1816_18240.
Prunasin <=> Amygdalin. Prunasin + D-Glucose <=> Amygdalin + H2O (R02985, EC 3.2.1.21). Catalysed by beta-glucosidase: LM1816_03032, LM1816_07222; beta-glucosidase: LM1816_18240.
Quercetin <=> Isoquercitrin. Isoquercitrin + H2O <=> Quercetin + beta-D-Glucose (R13065, EC 3.2.1.21). Catalysed by beta-glucosidase: LM1816_03032, LM1816_07222; beta-glucosidase: LM1816_18240.
Glycerone phosphate <=> Methylglyoxal. Glycerone phosphate <=> Methylglyoxal + Orthophosphate (R01016, EC 4.2.3.3). Catalysed by methylglyoxal synthase: mgsA (LM1816_11752).
Glycerone phosphate <=> 2-Deoxy-5-keto-D-gluconic acid 6-phosphate. 2-Deoxy-5-keto-D-gluconic acid 6-phosphate <=> 3-Oxopropanoate + Glycerone phosphate (R05378, EC 4.1.2.29). Catalysed by 6-phospho-5-dehydro-2-deoxy-D-gluconate aldolase: fba (LM1816_15927).
2-Deoxy-5-keto-D-gluconic acid 6-phosphate <=> 2-Deoxy-5-keto-D-gluconic acid. 2-Deoxy-5-keto-D-gluconic acid + ATP <=> 2-Deoxy-5-keto-D-gluconic acid 6-phosphate + ADP (R05661, EC 2.7.1.92). Catalysed by 5-dehydro-2-deoxygluconokinase: iolC (LM1816_01377).
D-Ribulose 5-phosphate <=> D-Ribitol 5-phosphate. D-Ribitol 5-phosphate + NADP+ <=> D-Ribulose 5-phosphate + NADPH + H+ (R01525, EC 1.1.1.405). Catalysed by ribitol-5-phosphate 2-dehydrogenase (NADP+): LM1816_14227.
GTP <=> Guanosine 3'-diphosphate 5'-triphosphate. ATP + GTP <=> AMP + Guanosine 3'-diphosphate 5'-triphosphate (R00429, EC 2.7.6.5). Catalysed by GTP diphosphokinase / guanosine-3',5'-bis(diphosphate) 3'-diphosphatase: LM1816_06530; GTP pyrophosphokinase: LM1816_00910, LM1816_13177.
Guanosine 3',5'-bis(diphosphate) <=> GDP. Guanosine 3',5'-bis(diphosphate) + H2O <=> GDP + Diphosphate (R00336, EC 3.1.7.2). Catalysed by GTP diphosphokinase / guanosine-3',5'-bis(diphosphate) 3'-diphosphatase: LM1816_06530.
GDP <=> GTP. GTP + Pyruvate <=> GDP + Phosphoenolpyruvate (R00430, EC 2.7.1.40). Catalysed by pyruvate kinase: pyk.
Guanine <=> GMP. GMP + Diphosphate <=> Guanine + 5-Phospho-alpha-D-ribose 1-diphosphate (R01229, EC 2.4.2.22, 2.4.2.8). Catalysed by xanthine phosphoribosyltransferase: LM1816_11627; bifunctional protein TilS/HprT: LM1816_20210.
Xanthine <=> Xanthosine 5'-phosphate. Xanthosine 5'-phosphate + Diphosphate <=> Xanthine + 5-Phospho-alpha-D-ribose 1-diphosphate (R02142, EC 2.4.2.22, 2.4.2.8). Catalysed by xanthine phosphoribosyltransferase: LM1816_11627; bifunctional protein TilS/HprT: LM1816_20210.
Xanthosine 5'-phosphate <=> Xanthosine. Xanthosine 5'-phosphate + H2O <=> Xanthosine + Orthophosphate (R02719, EC 3.1.3.5). Catalysed by 5'-nucleotidase: LM1816_16690.
Xanthosine <=> Xanthine. Xanthosine + Orthophosphate <=> Xanthine + alpha-D-Ribose 1-phosphate (R02297, EC 2.4.2.1). Catalysed by purine-nucleoside phosphorylase: LM1816_12012; purine-nucleoside phosphorylase: deoD.
dGTP <=> dGMP. dGTP + H2O <=> dGMP + Diphosphate (R01855, EC 3.6.1.-). Catalysed by XTP/dITP diphosphohydrolase: LM1816_08648.
dGTP <=> Deoxyguanosine. dGTP + H2O <=> Deoxyguanosine + Triphosphate (R01856, EC 3.1.5.1). Catalysed by dGTPase: LM1816_19740.
Deoxyguanosine <=> dGMP. dGMP + H2O <=> Deoxyguanosine + Orthophosphate (R01968, EC 3.1.3.5). Catalysed by 5'-nucleotidase: LM1816_16690.
